glycerol degradation to butanol in Alistipes shahii WAL 8301
Subsystem of Generated by homology with MetaCyc database (JunGeng/Microbiota-D3), a genome-scale metabolic model of Alistipes shahii WAL 8301. It holds 6 reactions and 6 genes.

1. glyceraldehyde-3-phosphate dehydrogenase;NAD-dependent glyceraldehyde-3-phosphate dehydrogenase;NAD+-dependent glyceraldehyde-3-phosphate dehydrogenase;glyceraldehyde 3-phosphate dehydrogenase, EC 1.2.1.12
   D-glyceraldehyde 3-phosphate + NAD+ + phosphate <-> 3-phospho-D-glyceroyl-phosphate + NADH + H+  (system)
   Genes: gap [WP_015547455.1]

2. phosphoglycerate kinase;3-phosphoglycerate kinase, EC 2.7.2.3
   ATP + 3-phospho-D-glycerate <-> ADP + 3-phospho-D-glyceroyl-phosphate  (system)
   Genes: NQ492_RS07690 [WP_015546876.1] or tpiA [WP_015547074.1]

3. 2,3-bisphosphoglycerate-independent phosphoglycerate mutase;2,3-bisphosphoglycerate-dependent phosphoglycerate mutase;cofactor-independent phosphoglycerate mutase, EC 5.4.2.12
   2-phospho-D-glycerate <-> 3-phospho-D-glycerate  (system)
   Genes: gpmI [WP_015545990.1]

4. enolase;phosphoglycerate enolase;phosphopyruvate hydratase, EC 4.2.1.11
   2-phospho-D-glycerate <-> phosphoenolpyruvate + H2O  (system)
   Genes: eno [WP_015547377.1]

5. pyruvate kinase, EC 2.7.1.40
   ADP + phosphoenolpyruvate + H+ -> ATP + pyruvate  (system)
   Genes: pyk [WP_015546752.1]

6. triose phosphate isomerase;D-glyceraldehyde-3-phosphate aldose-ketose-isomerase;triosephosphate isomerase;triose-phosphate isomerase, EC 5.3.1.1
   D-glyceraldehyde 3-phosphate <-> glycerone phosphate  (system)
   Genes: tpiA [WP_015547074.1]